Glyoxylate and dicarboxylate metabolism in Bifidobacterium animalis subsp. lactis CNCM I-2494
Subsystem of Path2Models BMID000000141858, a genome-scale metabolic model of Bifidobacterium animalis subsp. lactis CNCM I-2494. It holds 7 reactions and 7 genes.
The model assigns no subsystems; reactions are grouped by the KEGG pathway of their KEGG reaction, so a group may be only a fragment of its pathway. Arrows are two-way because the pipeline did not curate directions.

1. isocitrate hydro-lyase (cis-aconitate-forming), EC 4.2.1.3
   H2O + cis-aconitate(3-) ⇌ isocitrate(3-)  (intracellular)
   Genes: BALAC2494_00108

2. citrate hydro-lyase (cis-aconitate-forming), EC 4.2.1.3, 4.2.1.4
   H2O + cis-aconitate(3-) ⇌ citrate  (intracellular)
   Genes: BALAC2494_00108

3. acetyl-CoA:oxaloacetate C-acetyltransferase (thioester-hydrolysing), EC 2.3.3.1, 2.3.3.3, 4.1.3.7
   H2O + acetyl-CoA(4-) + oxaloacetate ⇌ H(+) + CoA + citrate  (intracellular)
   Genes: BALAC2494_00587

4. L-Glutamate:ammonia ligase (ADP-forming), EC 6.3.1.2
   H(+) + L-glutamine zwitterion + ADP + phosphate ⇌ NH4(+) + ATP + L-glutamate  (intracellular)
   Genes: BALAC2494_00025 or BALAC2494_01665

5. glycine synthase, EC 1.4.4.2, 1.8.1.4, 2.1.2.10
   glycine + (6S)-5,6,7,8-tetrahydrofolate + NAD(+) ⇌ NADH(2-) + CO(2) + NH4(+) + (6R)-5,10-methylenetetrahydrofolate  (intracellular)
   Genes: BALAC2494_01369

6. oxalyl-CoA carboxy-lyase (formyl-CoA-forming), EC 4.1.1.8
   H(+) + oxalyl-CoA(5-) ⇌ CO(2) + formyl-CoA(4-)  (intracellular)
   Genes: BALAC2494_01286

7. 2-Phosphoglycolate phosphohydrolase, EC 3.1.3.18
   H2O + 2-phosphonatoglycolate(3-) ⇌ glycolate + phosphate  (intracellular)
   Genes: BALAC2494_00327